One subsystem of GCA_042849935.1 (dienerlab/2026_strain_course), a genome-scale metabolic model of an organism or community that the file does not name: 18 reactions and 6 genes.

1. L-Glutamate:NAD+ oxidoreductase (deaminating), EC 1.4.1.3
   H2O + NAD + L-Glutamate <=> H+ + NADH + 2-Oxoglutarate + NH3  (cytosol)
   Genes: BAABZL010000001_1_5790

2. (S)-malate hydro-lyase (fumarate-forming), EC 4.2.1.2
   L-Malate <=> H2O + Fumarate  (cytosol)
   Genes: BAABZL010000001_1_5784

3. citrate hydroxymutase, EC 4.2.1.3
   Citrate <=> Isocitrate  (cytosol)
   Genes: BAABZL010000001_1_2470

4. Isocitrate:NADP+ oxidoreductase (decarboxylating), EC 1.1.1.42
   NADP + Isocitrate => CO2 + NADPH + 2-Oxoglutarate  (cytosol)
   Genes: BAABZL010000001_1_2366

5. Isocitrate:NADP+ oxidoreductase (decarboxylating), EC 1.1.1.42
   NADP + Isocitrate <=> H+ + NADPH + Oxalosuccinate  (cytosol)
   Genes: BAABZL010000001_1_2366

6. oxalosuccinate carboxy-lyase (2-oxoglutarate-forming), EC 1.1.1.42
   H+ + Oxalosuccinate => CO2 + 2-Oxoglutarate  (cytosol)
   Genes: BAABZL010000001_1_2366

7. Isocitrate:NADP+ oxidoreductase, EC 1.1.1.42
   NADP + D-threo-Isocitric acid <=> H+ + NADPH + Oxalosuccinate  (cytosol)
   Genes: BAABZL010000001_1_2366

8. Isocitrate:NADP+ oxidoreductase, EC 1.1.1.42
   NADP + D-erythro-Isocitric acid <=> H+ + NADPH + Oxalosuccinate  (cytosol)
   Genes: BAABZL010000001_1_2366

9. isocitrate hydro-lyase (cis-aconitate-forming), EC 4.2.1.3
   Isocitrate <=> H2O + cis-Aconitate  (cytosol)
   Genes: BAABZL010000001_1_2470

10. citrate hydro-lyase (cis-aconitate-forming), EC 4.2.1.3
   Citrate <=> H2O + cis-Aconitate  (cytosol)
   Genes: BAABZL010000001_1_2470

11. isocitrate hydro-lyase (cis-aconitate-forming), EC 4.2.1.3
   D-threo-Isocitric acid <=> H2O + cis-Aconitate  (cytosol)
   Genes: BAABZL010000001_1_2470

12. isocitrate hydro-lyase (cis-aconitate-forming), EC 4.2.1.3
   D-erythro-Isocitric acid <=> H2O + cis-Aconitate  (cytosol)
   Genes: BAABZL010000001_1_2470

13. Propanoyl-CoA:carbon-dioxide ligase (ADP-forming), EC 6.4.1.3
   ATP + H2CO3 + Propionyl-CoA => Phosphate + H+ + ADP + D-methylmalonyl-CoA  (cytosol)
   Genes: BAABZL010000001_1_5674 or BAABZL010000001_1_893

14. butanoyl-CoA:carbon-dioxide ligase (ADP-forming), EC 6.4.1.3
   4 H+ + ATP + H2CO3 + Butyryl-CoA => Phosphate + ADP + Ethylmalonyl-CoA  (cytosol)
   Genes: BAABZL010000001_1_5674 or BAABZL010000001_1_893

15. citrate hydroxymutase, EC 4.2.1.3
   Citrate <=> D-threo-Isocitric acid  (cytosol)
   Genes: BAABZL010000001_1_2470

16. Isocitrate:NADP+ oxidoreductase (decarboxylating), EC 1.1.1.42
   NADP + D-threo-Isocitric acid => CO2 + NADPH + 2-Oxoglutarate  (cytosol)
   Genes: BAABZL010000001_1_2366

17. citrate hydroxymutase, EC 4.2.1.3
   Citrate <=> D-erythro-Isocitric acid  (cytosol)
   Genes: BAABZL010000001_1_2470

18. Isocitrate:NADP+ oxidoreductase (decarboxylating), EC 1.1.1.42
   NADP + D-erythro-Isocitric acid => CO2 + NADPH + 2-Oxoglutarate  (cytosol)
   Genes: BAABZL010000001_1_2366

Genes: BAABZL010000001_1_5790, BAABZL010000001_1_2366, BAABZL010000001_1_5784, BAABZL010000001_1_2470, BAABZL010000001_1_5674, BAABZL010000001_1_893

Subsystem: methylaspartate cycle